Carbon fixation pathways in prokaryotes in Campylobacter fetus subsp. fetus (strain 82-40)
Subsystem of Path2Models BMID000000141385, a genome-scale metabolic model of Campylobacter fetus subsp. fetus (strain 82-40). It holds 22 reactions and 32 genes.
The model assigns no subsystems; reactions are grouped by the KEGG pathway of their KEGG reaction, so a group may be only a fragment of its pathway. Arrows are two-way because the pipeline did not curate directions.

- ADP + phosphate + succinyl-CoA(5-) <-> CoA + succinate(2-) + ATP in the intracellular. Succinate:CoA ligase (ADP-forming) (EC 6.2.1.4, 6.2.1.5), encoded by CFF8240_0910 or CFF8240_0911.
- H(+) + succinate(2-) + FAD <-> H(+) + FADH2 + fumarate(2-) in the intracellular. Succinate:(acceptor) oxidoreductase (EC 1.3.5.1, 1.3.99.1), encoded by CFF8240_0414 or CFF8240_0415 or CFF8240_0416.
- H2O + fumarate(2-) <-> (S)-malate in the intracellular. (S)-malate hydro-lyase (fumarate-forming) (EC 4.2.1.2), encoded by CFF8240_0965.
- H(+) + NADH(2-) + oxaloacetate <-> NAD(+) + (S)-malate in the intracellular. (S)-malate:NAD+ oxidoreductase (EC 1.1.1.299, 1.1.1.37, 1.1.1.38), encoded by CFF8240_0912.
- succinyl-CoA(5-) + (S)-malate <-> (S)-malyl-CoA + succinate(2-) in the intracellular. succinyl-CoA:malate CoA-transferase (EC 2.8.3.-), encoded by CFF8240_0910 or CFF8240_0911.
- H2O + cis-aconitate(3-) <-> isocitrate(3-) in the intracellular. isocitrate hydro-lyase (cis-aconitate-forming) (EC 4.2.1.3), encoded by CFF8240_0997.
- CO(2) + 2-oxoglutarate + NADPH <-> NADP(+) + isocitrate(3-) in the intracellular. Isocitrate:NADP+ oxidoreductase (decarboxylating) (EC 1.1.1.42), encoded by CFF8240_0913.
- H(+) + NADPH + acryloyl-CoA(4-) <-> NADP(+) + propionyl-CoA(4-) in the intracellular. propanoyl-CoA:NADP+ 2-oxidoreductase (EC 1.3.1.-, 1.3.1.84), encoded by CFF8240_1666.
- (6R)-5,10-methylenetetrahydrofolate + NADP(+) <-> (6R)-5,10-methenyltetrahydrofolate + NADPH in the intracellular. 5,10-methylenetetrahydrofolate:NADP+ oxidoreductase (EC 1.5.1.5), encoded by CFF8240_1174.
- H2O + (6R)-5,10-methenyltetrahydrofolate <-> H(+) + 10-formyltetrahydrofolate(2-) in the intracellular. 5,10-Methenyltetrahydrofolate 5-hydrolase (decyclizing) (EC 3.5.4.9, 6.3.4.3), encoded by CFF8240_1174.
- ATP + formate + (6S)-5,6,7,8-tetrahydrofolate <-> 10-formyltetrahydrofolate(2-) + ADP + phosphate in the intracellular. Formate:tetrahydrofolate ligase (ADP-forming) (EC 3.5.4.9, 6.3.4.3), encoded by CFF8240_0558 or CFF8240_1687.
- formate + NADP(+) <-> CO(2) + NADPH in the intracellular. formate:NADP+ oxidoreductase (EC 1.2.1.2, 1.2.1.43), encoded by CFF8240_1483 or CFF8240_1540 or CFF8240_1541.
- 2 H(+) + CO(2) + 2 reduced ferredoxin + succinyl-CoA(5-) <-> CoA + 2 oxidized ferredoxin + 2-oxoglutarate in the intracellular. 2-oxoglutarate:ferredoxin oxidoreductase (decarboxylating) (EC 1.2.7.3), encoded by CFF8240_0906 or CFF8240_0907 or CFF8240_0908 or CFF8240_0909.
- H(+) + CO(2) + reduced ferredoxin + acetyl-CoA(4-) <-> CoA + oxidized ferredoxin + pyruvate in the intracellular. pyruvate:ferredoxin 2-oxidoreductase (CoA-acetylating) (EC 1.2.7.-, 1.2.7.1), encoded by CFF8240_0392.
- pyruvate + ATP + bicarbonate <-> H(+) + oxaloacetate + ADP + phosphate in the intracellular. Pyruvate:carbon-dioxide ligase (ADP-forming) (EC 6.4.1.1), encoded by CFF8240_0676 or CFF8240_1293.
- CoA + citrate + ATP <-> acetyl-CoA(4-) + oxaloacetate + ADP + phosphate in the intracellular. acetyl-CoA:oxaloacetate C-acetyltransferase [(pro-S)-carboxymethyl-forming, ADP-phosphorylating] (EC 2.3.3.8, 4.1.3.6), encoded by CFF8240_0178.
- CoA + acetyl phosphate(2-) <-> acetyl-CoA(4-) + phosphate in the intracellular. acetyl-CoA:phosphate acetyltransferase (EC 2.3.1.8), encoded by CFF8240_0813.
- H(+) + malonyl-CoA(5-) + ADP + phosphate <-> acetyl-CoA(4-) + ATP + bicarbonate in the intracellular. Acetyl-CoA:carbon-dioxide ligase (ADP-forming) (EC 6.4.1.2), encoded by CFF8240_0251 or CFF8240_1364 or CFF8240_1564 or CFF8240_1565.
- H(+) + oxaloacetate + phosphate <-> CO(2) + H2O + phosphoenolpyruvate in the intracellular. phosphate:oxaloacetate carboxy-lyase (adding phosphate;phosphoenolpyruvate-forming) (EC 4.1.1.31), encoded by CFF8240_1294.
- H2O + pyruvate + ATP <-> 2 H(+) + AMP + phosphoenolpyruvate + phosphate in the intracellular. ATP:pyruvate,water phosphotransferase (EC 2.7.9.2), encoded by CFF8240_0630.
- H2O + cis-aconitate(3-) <-> citrate in the intracellular. citrate hydro-lyase (cis-aconitate-forming) (EC 4.2.1.3, 4.2.1.4), encoded by CFF8240_0997.
- acetyl phosphate(2-) + ADP <-> acetate + ATP in the intracellular. ATP:acetate phosphotransferase (EC 2.7.2.1, 2.7.2.15), encoded by CFF8240_0812.